One subsystem of 172827.0 (lanl/friendlyNets), a genome-scale metabolic model of Meiothermus taiwanensis: 24 reactions and 30 genes.
The model file names no subsystems; reactions are grouped by the subsystem or pathway that their identifiers have in BiGG, VMH, KEGG or MetaCyc, so a group may be only a fragment of its pathway.

1. Proline dehydrogenase, EC 1.5.99.8
   FAD + L-Proline <=> 1-Pyrroline-5-carboxylate + FADH2  (cytosol)
   Genes: WP_027886445.1

2. L-Proline:NADP+ 5-oxidoreductase, EC 1.5.1.2
   NADP + L-Proline <=> NADPH + 2 H+ + 1-Pyrroline-5-carboxylate  (cytosol)
   Genes: WP_043982445.1

3. L-Proline:NAD+ 5-oxidoreductase, EC 1.5.1.2
   NAD + L-Proline <=> NADH + 2 H+ + 1-Pyrroline-5-carboxylate  (cytosol)
   Genes: WP_043982445.1

4. N2-Acetyl-L-ornithine:2-oxoglutarate aminotransferase, EC 2.6.1.11
   2-Oxoglutarate + N-Acetylornithine <=> 2-Acetamido-5-oxopentanoate + L-Glutamate  (cytosol)
   Genes: WP_063843281.1

5. ATP:L-glutamate 5-phosphotransferase, EC 2.7.2.11
   L-Glutamate + ATP => L-Glutamyl 5-phosphate + ADP  (cytosol)
   Genes: WP_063843254.1

6. L-glutamate-5-semialdehyde:NADP+ 5-oxidoreductase (phosphorylating), EC 1.2.1.41
   NADPH + H+ + L-Glutamyl 5-phosphate => L-Glutamate5-semialdehyde + NADP + Phosphate  (cytosol)
   Genes: WP_027888122.1

7. L-Glutamate 5-semialdehyde:NAD+ oxidoreductase, EC 1.2.1.88, 1.5.1.12
   H2O + NAD + L-Glutamate5-semialdehyde => NADH + L-Glutamate + 2 H+  (cytosol)
   Genes: WP_027886444.1

8. Acetyl-CoA:L-glutamate N-acetyltransferase, EC 2.3.1.1
   Acetyl-CoA + L-Glutamate => N-Acetyl-L-glutamate + CoA + H+  (cytosol)
   Genes: WP_027886670.1 or WP_027886496.1 or WP_027888116.1 or WP_027886498.1 or WP_027888114.1 or WP_027888727.1 or WP_027886410.1 or WP_027886633.1 or WP_027888570.1 or WP_027888989.1 or WP_027888477.1

9. N2-Acetyl-L-ornithine:L-glutamate N-acetyltransferase, EC 2.3.1.35
   N-Acetylornithine + L-Glutamate <=> Ornithine + N-Acetyl-L-glutamate  (cytosol)
   Genes: WP_027888477.1

10. N2-Acetyl-L-ornithine amidohydrolase, EC 3.5.1.14, 3.5.1.16
   H2O + N-Acetylornithine <=> Acetate + Ornithine  (cytosol)
   Genes: WP_223299647.1

11. N-acetyl-L-citrulline amidohydrolase, EC 3.5.1.16
   N-Acetyl-L-citrulline + H2O <=> Acetate + Citrulline  (cytosol)
   Genes: WP_223299647.1

12. Carbamoyl-phosphate:L-ornithine carbamoyltransferase, EC 2.1.3.3
   Ornithine + Carbamoylphosphate => Phosphate + H+ + Citrulline  (cytosol)
   Genes: WP_027886629.1

13. ATP:N-acetyl-L-glutamate 5-phosphotransferase, EC 2.7.2.8
   ATP + N-Acetyl-L-glutamate <=> n-acetylglutamyl-phosphate + ADP  (cytosol)
   Genes: WP_027888600.1

14. N-acetyl-L-glutamate-5-semialdehyde:NADP+ 5-oxidoreductase (phosphrylating), EC 1.2.1.38
   NADPH + H+ + n-acetylglutamyl-phosphate => NADP + Phosphate + 2-Acetamido-5-oxopentanoate  (cytosol)
   Genes: WP_027886627.1

15. L-glutamate 5-semialdehyde dehydratase (spontaneous)
   L-Glutamate5-semialdehyde => H2O + H+ + 1-Pyrroline-5-carboxylate  (cytosol)

16. 4-Guanidinobutanamide amidohydrolase, EC 3.5.1.4
   4-Guanidinobutanamide + H2O => 4-Guanidinobutanoate + NH3  (cytosol)
   Genes: WP_027887205.1

17. 4-Guanidinobutanoate amidinohydrolase, EC 3.5.3.7
   H2O + 4-Guanidinobutanoate <=> Urea + GABA  (cytosol)
   Genes: WP_043983174.1

18. L-arginine carboxy-lyase (agmatine-forming), EC 4.1.1.19
   L-Arginine + H+ => Agmatine + CO2  (cytosol)
   Genes: WP_027886543.1

19. Agmatine iminohydrolase, EC 3.5.3.12
   H2O + Agmatine => NH3 + N-Carbamoylputrescine  (cytosol)
   Genes: WP_027888893.1

20. N-Carbamoylputrescine amidohydrolase, EC 3.5.1.53
   N-Carbamoylputrescine + H2O + 2 H+ => CO2 + NH3 + Putrescine  (cytosol)
   Genes: WP_027888894.1

21. L-Arginine amidinohydrolase, EC 3.5.3.1
   H2O + L-Arginine => Ornithine + Urea  (cytosol)
   Genes: WP_027886388.1

22. 4-Aminobutyraldehyde:NAD+ oxidoreductase, EC 1.2.1.3
   4-Aminobutanal + H2O + NADP => NADPH + 2 H+ + GABA  (cytosol)
   Genes: WP_027886366.1

23. 4-aminobutanal:NAD+ 1-oxidoreductase, EC 1.2.1.-, 1.2.1.19, 1.2.1.3
   H2O + NAD + 4-Aminobutanal => NADH + 2 H+ + GABA  (cytosol)
   Genes: WP_223299608.1 or WP_027886366.1

24. Urea-1-carboxylate amidohydrolase, EC 3.5.1.54
   Allophanate + H2O + 3 H+ => 2 CO2 + 2 NH3  (cytosol)
   Genes: WP_150117998.1 and WP_150117998.1

Genes: WP_063843254.1, WP_027886670.1, WP_027886496.1, WP_027888116.1, WP_027886498.1, WP_027888114.1, WP_027888727.1, WP_027886410.1, WP_027886633.1, WP_027888570.1, WP_027888989.1, WP_027888477.1, WP_027886445.1, WP_063843281.1, WP_027887205.1, WP_027886543.1, WP_043983174.1, WP_027888600.1, WP_027886388.1, WP_043982445.1, WP_223299647.1, WP_027888894.1, WP_027886366.1, WP_223299608.1, WP_027888122.1, WP_027886627.1, WP_027886444.1, WP_150117998.1, WP_027888893.1, WP_027886629.1

Subsystem: Arginine and proline metabolism